universal_model_io (krotlkpt/D_glgC_FBA): Mycolic Acid Biosynthesis
Organism: an organism or community that the file does not name
23 reactions.
The model file names no subsystems; reactions are grouped by the subsystem or pathway that their identifiers have in BiGG, VMH, KEGG or MetaCyc, so a group may be only a fragment of its pathway.

- 47 H+ + Hexacosanoate n C260 C26H51O2 + 16 Malonyl-[acyl-carrier protein] + 30 NADPH -> 15 Acyl carrier protein + 16 CO2 + 17 H2O + Keto meroacid ACP + 30 NADP+ in the cytosol. MYCSacp58, no gene assigned.
- S-Adenosyl-L-methionine + H2O + Keto meroacid ACP -> S-Adenosyl-L-homocysteine + H+ + Methyl hydroxy keto meroacid ACP (1 cyclopropane ring) in the cytosol. MYC1M2, no gene assigned.
- S-Adenosyl-L-methionine + Methyl hydroxy keto meroacid ACP (1 cyclopropane ring) -> S-Adenosyl-L-homocysteine + H+ + Cyclopropanated methyl hydroxy keto meroacid ACP (1 cyclopropane ring) in the cytosol. Mycolic Acid Cyclopropanation, no gene assigned.
- AMP C10H12N5O7P + H+ + Cyclopropanated methyl hydroxy keto meroacid ACP (1 cyclopropane ring) -> Acyl carrier protein + Cyclopropanated methyl hydroxy keto meroacid AMP (1 cyclopropane ring) in the cytosol. Fatty Acid Ligase AMP (mycolic acid), no gene assigned.
- Carboxy hexacosanoyl-CoA + 2 H2O + Cyclopropanated methyl hydroxy keto meroacid AMP (1 cyclopropane ring) -> AMP C10H12N5O7P + CO2 + CoA + 2 H+ + Keto mycolate (1 cyclopropanated rings) in the cytosol. Mycolic Acid Condensation, no gene assigned.
- S-Adenosyl-L-methionine + Keto meroacid ACP -> S-Adenosyl-L-homocysteine + H+ + Cyclopropanated keto-meroacid ACP (1 cyclopropane ring) in the cytosol. MYC1CYC3, no gene assigned.
- S-Adenosyl-L-methionine + Cyclopropanated keto-meroacid ACP (1 cyclopropane ring) -> S-Adenosyl-L-homocysteine + H+ + Cyclopropanated keto-meroacid ACP (2 cyclopropane rings) in the cytosol. MYC2CYC3, no gene assigned.
- AMP C10H12N5O7P + H+ + Cyclopropanated keto-meroacid ACP (2 cyclopropane rings) -> Acyl carrier protein + Cyclopropanated keto-meroacid AMP (2 cyclopropane rings) in the cytosol. FAMPL3, no gene assigned.
- Carboxy hexacosanoyl-CoA + 2 H2O + Cyclopropanated keto-meroacid AMP (2 cyclopropane rings) -> AMP C10H12N5O7P + CO2 + CoA + 2 H+ + Keto mycolate (2 cyclopropanated rings) in the cytosol. MYCON3, no gene assigned.
- 42 H+ + Hexacosanoate n C260 C26H51O2 + 15 Malonyl-[acyl-carrier protein] + 30 NADPH -> 14 Acyl carrier protein + 15 CO2 + 16 H2O + Methoxy meroacid ACP + 30 NADP+ in the cytosol. MYCSacp56, no gene assigned.
- S-Adenosyl-L-methionine + H2O + Methoxy meroacid ACP -> S-Adenosyl-L-homocysteine + H+ + Methyl hydroxy methoxy meroacid ACP in the cytosol. MYC1M1, no gene assigned.
- S-Adenosyl-L-methionine + Methyl hydroxy methoxy meroacid ACP -> S-Adenosyl-L-homocysteine + H+ + Cyclopropanated methyl hydroxy methoxy meroacid ACP (1 cyclopropane ring) in the cytosol. MYC1CYC4, no gene assigned.
- AMP C10H12N5O7P + H+ + Cyclopropanated methyl hydroxy methoxy meroacid ACP (1 cyclopropane ring) -> Acyl carrier protein + Cyclopropanated methyl hydroxy methoxy meroacid AMP (1 cyclopropane ring) in the cytosol. FAMPL4, no gene assigned.
- Carboxy hexacosanoyl-CoA + 2 H2O + Cyclopropanated methyl hydroxy methoxy meroacid AMP (1 cyclopropane ring) -> AMP C10H12N5O7P + CO2 + CoA + 2 H+ + Methoxy mycolate (1 cyclopropanated ring) in the cytosol. MYCON4, no gene assigned.
- S-Adenosyl-L-methionine + Methoxy meroacid ACP -> S-Adenosyl-L-homocysteine + H+ + Cyclopropanated methoxy-meroacid ACP (1 cyclopropane ring) in the cytosol. MYC1CYC2, no gene assigned.
- S-Adenosyl-L-methionine + Cyclopropanated methoxy-meroacid ACP (1 cyclopropane ring) -> S-Adenosyl-L-homocysteine + H+ + Cyclopropanated methoxy-meroacid ACP (2 cyclopropane rings) in the cytosol. MYC2CYC2, no gene assigned.
- AMP C10H12N5O7P + H+ + Cyclopropanated methoxy-meroacid ACP (2 cyclopropane rings) -> Acyl carrier protein + Cyclopropanated methoxy-meroacid AMP (2 cyclopropane rings) in the cytosol. FAMPL2, no gene assigned.
- Carboxy hexacosanoyl-CoA + 2 H2O + Cyclopropanated methoxy-meroacid AMP (2 cyclopropane rings) -> AMP C10H12N5O7P + CO2 + CoA + 2 H+ + Methoxy mycolate (2 cyclopropanated rings) in the cytosol. MYCON2, no gene assigned.
- 33 H+ + Hexacosanoate n C260 C26H51O2 + 12 Malonyl-[acyl-carrier protein] + 24 NADPH -> 11 Acyl carrier protein + 12 CO2 + 13 H2O + Alpha meroacid ACP + 24 NADP+ in the cytosol. MYCSacp50, no gene assigned.
- S-Adenosyl-L-methionine + Alpha meroacid ACP -> S-Adenosyl-L-homocysteine + H+ + Cyclopropanated alpha meroacid ACP (1 cyclopropane ring) in the cytosol. MYC1CYC1, no gene assigned.
- S-Adenosyl-L-methionine + Cyclopropanated alpha meroacid ACP (1 cyclopropane ring) -> S-Adenosyl-L-homocysteine + H+ + Cyclopropanated alpha meroacid ACP (2 cyclopropane rings) in the cytosol. MYC2CYC1, no gene assigned.
- AMP C10H12N5O7P + H+ + Cyclopropanated alpha meroacid ACP (2 cyclopropane rings) -> Acyl carrier protein + Cyclopropanated alpha meroacid AMP (2 cyclopropane rings) in the cytosol. Fatty Acid Ligase AMP (mycolic acid), no gene assigned.
- Carboxy hexacosanoyl-CoA + 2 H2O + Cyclopropanated alpha meroacid AMP (2 cyclopropane rings) -> AMP C10H12N5O7P + CO2 + CoA + 2 H+ + Mycolate (2 cyclopropanated rings) in the cytosol. Mycolic Acid Condensation, no gene assigned.